Transport, Outer Membrane in Escherichia coli K-12
Subsystem of Escherichia coli str. K-12 substr. MG1655 (brsynth/rpExtractSink), a genome-scale metabolic model of Escherichia coli K-12. It holds 20 reactions and 18 genes.
The model file names no subsystems; reactions are grouped by the subsystem or pathway that their identifiers have in BiGG, VMH, KEGG or MetaCyc, so a group may be only a fragment of its pathway.

reaction | equation | compartment | EC | gene rule | PMID
R151ACD7 | H(+) [periplasmic space] + ferrienterobactin [extracellular region] → H(+) [cytoplasm] + ferrienterobactin [periplasmic space] | several | - | EXBB_ECOLI and EXBD_ECOLI and FEPA_ECOLI and TONB_ECOLI | -
R1F0E9037 | H(+) [periplasmic space] + coprogen [extracellular region] → H(+) [cytoplasm] + coprogen [periplasmic space] | several | - | EXBB_ECOLI and EXBD_ECOLI and FHUE_ECOLI and TONB_ECOLI | -
R21F46F | H(+) [periplasmic space] + cob(I)alamin [extracellular region] → H(+) [cytoplasm] + cob(I)alamin [periplasmic space] | several | - | BTUB_ECOLI and EXBB_ECOLI and EXBD_ECOLI and TONB_ECOLI | -
R2211A88B | maltopentaose [extracellular region] → maltopentaose [periplasmic space] | several | - | LAMB_ECOLI | -
R2684EC05 | H(+) [periplasmic space] + ferric 2,3-dihydroxybenzoylserine [extracellular region] → H(+) [cytoplasm] + ferric 2,3-dihydroxybenzoylserine [periplasmic space] | several | - | (CIRA_ECOLI and EXBB_ECOLI and EXBD_ECOLI and TONB_ECOLI) or (EXBB_ECOLI and EXBD_ECOLI and FIU_ECOLI and TONB_ECOLI) | -
R2AFD124C | alpha-maltotetraose [extracellular region] → alpha-maltotetraose [periplasmic space] | several | - | LAMB_ECOLI | -
R2BE492B7 | H(+) [periplasmic space] + Ferroxamine [extracellular region] → H(+) [cytoplasm] + Ferroxamine [periplasmic space] | several | - | EXBB_ECOLI and EXBD_ECOLI and FHUA_ECOLI and TONB_ECOLI | -
R357DF785 | H(+) [periplasmic space] + ferrichrome [extracellular region] → H(+) [cytoplasm] + ferrichrome [periplasmic space] | several | - | EXBB_ECOLI and EXBD_ECOLI and FHUA_ECOLI and TONB_ECOLI | -
R49BC79B | maltohexaose [extracellular region] → maltohexaose [periplasmic space] | several | - | LAMB_ECOLI | -
R5E026B56 | H(+) [periplasmic space] + iron(III) hydroxamate [extracellular region] → H(+) [cytoplasm] + iron(III) hydroxamate [periplasmic space] | several | - | EXBB_ECOLI and EXBD_ECOLI and FHUA_ECOLI and TONB_ECOLI | -
R6E48648B | N-acetylneuraminate [periplasmic space] ⇌ N-acetylneuraminate [extracellular region] | several | - | NANC_ECOLI or OMPC_ECOLI or OMPF_ECOLI | -
R88E72BBE | alpha-Kdo-(2->4)-alpha-Kdo-(2->6)-lipid IVA [periplasmic space] → alpha-Kdo-(2->4)-alpha-Kdo-(2->6)-lipid IVA [extracellular region] | several | - | - | -
R9BFB3DF2 | H(+) [periplasmic space] + aerobactin minus Fe3 [periplasmic space] → H(+) [cytoplasm] + aerobactin minus Fe3 [extracellular region] | several | - | - | -
RA4C2DEDD | 1D-myo-inositol hexakisphosphate [extracellular region] → 1D-myo-inositol hexakisphosphate [periplasmic space] | several | - | - | -
RA5BBB80 | H(+) [periplasmic space] + cob(I)inamide [extracellular region] → H(+) [cytoplasm] + cob(I)inamide [periplasmic space] | several | - | BTUB_ECOLI and EXBB_ECOLI and EXBD_ECOLI and TONB_ECOLI | -
RAC19347B | H(+) [periplasmic space] + aerobactin [extracellular region] → H(+) [cytoplasm] + aerobactin [periplasmic space] | several | - | - | -
RC6D62FD4 | maltotriose [extracellular region] → maltotriose [periplasmic space] | several | - | LAMB_ECOLI | -
RDE86FC61 | H(+) [periplasmic space] + Fe(III)dicitrate [extracellular region] → H(+) [cytoplasm] + Fe(III)dicitrate [periplasmic space] | several | - | EXBB_ECOLI and EXBD_ECOLI and FECA_ECOLI and TONB_ECOLI | -
RE3B5A51 | H(+) [periplasmic space] + adenosylcob(III)alamin [extracellular region] → H(+) [cytoplasm] + adenosylcob(III)alamin [periplasmic space] | several | - | BTUB_ECOLI and EXBB_ECOLI and EXBD_ECOLI and TONB_ECOLI | -
RFA1FBDAB | H(+) [extracellular region] + Cu(+) [cytoplasm] → H(+) [cytoplasm] + Cu(+) [extracellular region] | several | - | CUSA_ECOLI and CUSB_ECOLI and CUSC_ECOLI and CUSF_ECOLI | -

Genes: EXBB_ECOLI, EXBD_ECOLI, FEPA_ECOLI, TONB_ECOLI, FHUE_ECOLI, BTUB_ECOLI, LAMB_ECOLI, CIRA_ECOLI, FIU_ECOLI, FHUA_ECOLI, NANC_ECOLI, OMPC_ECOLI, OMPF_ECOLI, FECA_ECOLI, CUSA_ECOLI, CUSB_ECOLI, CUSC_ECOLI, CUSF_ECOLI